Transport, endoplasmic reticular in Homo sapiens (part 1 of 2)
Subsystem of Naive_SpecificModel_matlab (HelikarLab/COMO), a genome-scale metabolic model of Homo sapiens. It holds 187 reactions and 2 genes.

1. Transport of Decanoate (n-C10:0) into the E.R. by diffusion (DCATDr)
   Decanoate (N-C10:0) [cytoplasm] ⇌ Decanoate (N-C10:0) [endoplasmic_reticulum]
   Note: simple diffusion of fatty acids freely across membranes

2. Transport of Docosanoic Acid by Diffusion (DOCOSACTDr)
   Docosanoic Acid [cytoplasm] ⇌ Docosanoic Acid [endoplasmic_reticulum]
   Note: free fatty acids transported by simple diffusion, fatty acid transport proteins may be involved. Depends on the physiological concentration of these fatty acids.

3. Transport of Docosanedioic Acid by Diffusion (DOCOSADIACTD)
   Docosanedioicacid [endoplasmic_reticulum] ⇌ Docosanedioicacid [cytoplasm]
   Note: free fatty acids transported by simple diffusion, fatty acid transport proteins may be involved. Depends on the physiological concentration of these fatty acids.

4. Transport of Hexadecanedioc Acid by Diffusion (HEXDIACtr)
   Hexadecanediocacid [cytoplasm] → Hexadecanediocacid [endoplasmic_reticulum]
   Note: free fatty acids transported by simple diffusion, fatty acid transport proteins may be involved. Depends on the physiological concentration of these fatty acids.

5. Transport of w-hydroxydecanoic acid by diffusion (OMHDEACIDTD)
   W-Hydroxydecanoicacid [endoplasmic_reticulum] ⇌ W-Hydroxydecanoicacid [cytoplasm]
   Note: free fatty acids transported by simple diffusion, fatty acid transport proteins may be involved. Depends on the physiological concentration of these fatty acids.

6. Transport of W-Hydroxydocosanoic Acid by Diffusion (OMHDOCOSACTD)
   W-Hydroxydocosanoicacid [endoplasmic_reticulum] ⇌ W-Hydroxydocosanoicacid [cytoplasm]
   Note: free fatty acids transported by simple diffusion, fatty acid transport proteins may be involved. Depends on the physiological concentration of these fatty acids.

7. Transport of W-Hydroxypalmitic Acid by Diffusion (OMHPALTD)
   Omega Hydroxy Hexadecanoate (N-C16:0) [endoplasmic_reticulum] ⇌ Omega Hydroxy Hexadecanoate (N-C16:0) [cytoplasm]
   Note: free fatty acids transported by simple diffusion, fatty acid transport proteins may be involved. Depends on the physiological concentration of these fatty acids.

8. 11-deoxycortisol intracellular transport (11DOCRTSLtr)
   11-Deoxycortisol [cytoplasm] ⇌ 11-Deoxycortisol [endoplasmic_reticulum]
   Note: unknown mechanism NJ

9. 11-deoxycorticosterone intracellular transport (11DOCRTSTRNtr)
   11-Deoxycorticosterone [cytoplasm] ⇌ 11-Deoxycorticosterone [endoplasmic_reticulum]
   Note: unknown mechanism NJ

10. Transport of 12 Hydroxy Arachidonic Acid, Endoplasmatic Reticulum, Active Transport (12HARACHDtr)
   12 Hydroxy Arachidonic Acid [endoplasmic_reticulum] + ATP [endoplasmic_reticulum] + H2O [endoplasmic_reticulum] → 12 Hydroxy Arachidonic Acid [cytoplasm] + ADP [endoplasmic_reticulum] + H+ [endoplasmic_reticulum] + Orthophosphate [endoplasmic_reticulum]
   Note: Energy required for efflux of long chain fatty acids. We surmised that E. coli already possesses the ability to secrete FFA via native drug efflux pumps or other transport machinery and sought to identify the genes responsible in this study such that they could be overexpressed to allow improved production of FFA.

11. Transport of 18 Hydroxy Arachidonic Acid, Endoplasmatic Reticulum, Active Transport (18HARACHDtr)
   18 Hydroxy Arachidonic Acid [endoplasmic_reticulum] + ATP [endoplasmic_reticulum] + H2O [endoplasmic_reticulum] → 18 Hydroxy Arachidonic Acid [cytoplasm] + ADP [endoplasmic_reticulum] + H+ [endoplasmic_reticulum] + Orthophosphate [endoplasmic_reticulum]
   Note: Energy required for efflux of long chain fatty acids. We surmised that E. coli already possesses the ability to secrete FFA via native drug efflux pumps or other transport machinery and sought to identify the genes responsible in this study such that they could be overexpressed to allow improved production of FFA.

12. Glucuronidated compound transport (5ADTSTSTERONEGLCtr)
   5Alpha-Dihydrotestosterone Glucuronide [cytoplasm] ⇌ 5Alpha-Dihydrotestosterone Glucuronide [endoplasmic_reticulum]
   Note: unknown mechanism, however glucuronidated metabolites need to get out of the cell NJ

13. 5 alpha dihydrotesterone intracellular transport (5ADTSTSTERONEtr)
   17Beta-Hydroxy-5Alpha-Androstan-3-One [endoplasmic_reticulum] ⇌ 17Beta-Hydroxy-5Alpha-Androstan-3-One [cytoplasm]
   Evidence: PMID 12770731
   Note: specific mechanism not known, proton dependence for trans-mit transport has been suggested, however directionality and stoichiometry has not yet been elucidated. see PMID: 12770731 and others NJ

14. Hydroxylated testosterone transport (6HTSTSTERONEtr)
   6-Beta-Hydroxy Testosterone [cytoplasm] ⇌ 6-Beta-Hydroxy Testosterone [endoplasmic_reticulum]
   Note: unknown mechanism, inactivated testosterone transport to get out of cell NJ

15. Cholesterol precursor intracellular transport (7DHCHSTEROLtr)
   Cholesta-5,7-Dien-3Beta-Ol [endoplasmic_reticulum] ⇌ Cholesta-5,7-Dien-3Beta-Ol [cytoplasm]
   Evidence: PMID 12770731
   Note: specific mechanism not known, proton dependence for trans-mit transport has been suggested, however directionality and stoichiometry has not yet been elucidated. see PMID: 12770731 and others NJ

16. Acetaldehyde reversible transport (ER) (ACALDtr)
   Acetaldehyde [endoplasmic_reticulum] ⇌ Acetaldehyde [cytoplasm]

17. Glucuronidated compound transport (AHANDROSTANGLCtr)
   3Alpha-Hydroxy-5Beta-Androstan-17-One 3-Glucosiduronic Acid [cytoplasm] ⇌ 3Alpha-Hydroxy-5Beta-Androstan-17-One 3-Glucosiduronic Acid [endoplasmic_reticulum]
   Note: unknown mechanism, however glucuronidated metabolites need to get out of the cell NJ

18. S-Adenosyl-L-homocysteine intracellular diffusion (AHCYStr)
   S-Adenosyl-L-Homocysteine [cytoplasm] ⇌ S-Adenosyl-L-Homocysteine [endoplasmic_reticulum]

19. S-Adenosyl-L-methionine intracellular diffusion (AMETr)
   S-Adenosyl-L-Methionine [cytoplasm] ⇌ S-Adenosyl-L-Methionine [endoplasmic_reticulum]

20. Transport of 5Alpha-Androstane-3, 17-Dione, Endoplasmatic Reticulum (ANDRSTANDRtr)
   5Alpha-Androstane-3,17-Dione [endoplasmic_reticulum] + ATP [cytoplasm] + H2O [cytoplasm] → ADP [cytoplasm] + 5Alpha-Androstane-3,17-Dione [cytoplasm] + H+ [cytoplasm] + Orthophosphate [cytoplasm]
   Note: Our studies indicate that several sex-steroid hormones are substrates for P-gp-mediated transport and are also able to induce P-gp expression at both the protein and mRNA level in vitro. Stimulation of P-gp ATPase catalytic activity by steroid hormones was also observed, suggesting physical interactions and identifying a need for further investigations to understand the in vivo effects of endogenous and synthetic steroid hormones on the expression and function of P-gp. Transport mechanism similar to extracellular space is assumed.

21. Glucuronidated compound transport (ER) (ANDRSTRNGLCtr)
   Androsterone 3-Glucosiduronic Acid [cytoplasm] ⇌ Androsterone 3-Glucosiduronic Acid [endoplasmic_reticulum]

22. Androsterone intracellular transport (ANDRSTRNtr)
   Androsterone [endoplasmic_reticulum] ⇌ Androsterone [cytoplasm]
   Evidence: PMID 12770731
   Note: specific mechanism not known, proton dependence for trans-mit transport has been suggested, however directionality and stoichiometry has not yet been elucidated. see PMID: 12770731 and others NJ

23. Intracellular transport (ARACHDtr)
   Arachidonate [cytoplasm] ⇌ Arachidonate [endoplasmic_reticulum]
   Note: unknown mechanism, presumed diffusion NJ

24. Utilized transport (r2507)
   Arachidonate [cytoplasm] + L-Carnitine [endoplasmic_reticulum] ⇌ Arachidonate [endoplasmic_reticulum] + L-Carnitine [cytoplasm]

25. Active transport (r0002)
   L-Carnitine [cytoplasm] ⇌ L-Carnitine [endoplasmic_reticulum]

26. Facilitated diffusion (r0998)
   L-Carnitine [cytoplasm] + L-Palmitoylcarnitine [endoplasmic_reticulum] ⇌ L-Carnitine [endoplasmic_reticulum] + L-Palmitoylcarnitine [cytoplasm]

27. Utilized transport (r2508)
   L-Carnitine [endoplasmic_reticulum] + Hexadecanoate (N-C16:0) [cytoplasm] ⇌ L-Carnitine [cytoplasm] + Hexadecanoate (N-C16:0) [endoplasmic_reticulum]

28. Facilitated diffusion (r1000)
   L-Carnitine [cytoplasm] + Palmitoleoyl-Carnitine [endoplasmic_reticulum] → L-Carnitine [endoplasmic_reticulum] + Palmitoleoyl-Carnitine [cytoplasm]

29. Utilized transport (r2509)
   L-Carnitine [endoplasmic_reticulum] + Octadecenoate (N-C18:1) [cytoplasm] ⇌ L-Carnitine [cytoplasm] + Octadecenoate (N-C18:1) [endoplasmic_reticulum]

30. Facilitated diffusion (r1002)
   L-Carnitine [cytoplasm] + Linoleyl Carnitine [endoplasmic_reticulum] → L-Carnitine [endoplasmic_reticulum] + Linoleyl Carnitine [cytoplasm]

31. Utilized transport (r2510)
   L-Carnitine [endoplasmic_reticulum] + Stearidonic Acid C18:4, N-3 [cytoplasm] ⇌ L-Carnitine [cytoplasm] + Stearidonic Acid C18:4, N-3 [endoplasmic_reticulum]

32. Utilized transport (r2511)
   L-Carnitine [endoplasmic_reticulum] + Linoleate [cytoplasm] ⇌ L-Carnitine [cytoplasm] + Linoleate [endoplasmic_reticulum]

33. Utilized transport (r2512)
   L-Carnitine [cytoplasm] + Gamma-Linolenate [endoplasmic_reticulum] → L-Carnitine [endoplasmic_reticulum] + Gamma-Linolenate [cytoplasm]

34. Utilized transport (r2514)
   L-Carnitine [endoplasmic_reticulum] + Hexadecenoate (N-C16:1) [cytoplasm] ⇌ L-Carnitine [cytoplasm] + Hexadecenoate (N-C16:1) [endoplasmic_reticulum]

35. Utilized transport (r2513)
   L-Carnitine [cytoplasm] + Alpha-Linolenate [endoplasmic_reticulum] → L-Carnitine [endoplasmic_reticulum] + Alpha-Linolenate [cytoplasm]

36. Utilized transport (r2515)
   L-Carnitine [cytoplasm] + Dihomo-Gamma-Linolenate [endoplasmic_reticulum] → L-Carnitine [endoplasmic_reticulum] + Dihomo-Gamma-Linolenate [cytoplasm]

37. Palmitate ER export (HDCAter)
   Hexadecanoate (N-C16:0) [endoplasmic_reticulum] → Hexadecanoate (N-C16:0) [cytoplasm]

38. ADP/ATP transporter, endoplasmic reticulum (ATP1ter)
   ADP [endoplasmic_reticulum] + ATP [cytoplasm] ⇌ ADP [cytoplasm] + ATP [endoplasmic_reticulum]

39. AMP/ATP transporter, endoplasmic reticulum (ATP2ter)
   AMP [endoplasmic_reticulum] + ATP [cytoplasm] ⇌ AMP [cytoplasm] + ATP [endoplasmic_reticulum]

40. Glucuronidated compound transport (BILDGLCURtr)
   Bis(Beta-Glucosyluronate)Bilirubin [cytoplasm] ⇌ Bis(Beta-Glucosyluronate)Bilirubin [endoplasmic_reticulum]
   Note: unknown mechanism, however glucuronidated metabolites need to get out of the cell NJ

41. Glucuronidated compound transport (BILGLCURtr)
   Mono(Glucosyluronic Acid)Bilirubin [cytoplasm] ⇌ Mono(Glucosyluronic Acid)Bilirubin [endoplasmic_reticulum]
   Note: unknown mechanism, however glucuronidated metabolites need to get out of the cell NJ

42. Lipid, flip-flop intracellular transport (BILIRUBtr)
   Bilirubin [cytoplasm] ⇌ Bilirubin [endoplasmic_reticulum]
   Evidence: PMID 12840657
   Note: cholesterol precursor, transport by "diffusion" -> actually beleived to be flip-flop mechanism (PMID: 12840657). NJ

43. Benzene transporter, endoplasmic reticulum (BZtr)
   Benzoate [cytoplasm] ⇌ Benzoate [endoplasmic_reticulum]

44. Transport of Lithocholate, Intracellular (C03990tr)
   Lithocholate [endoplasmic_reticulum] ⇌ Lithocholate [cytoplasm]
   Note: no evidence for such reaction,diffusion is assumed.

45. Carbamoyl phosphate transport, endoplasmic reticulum (CBPter)
   Carbamoyl Phosphate [cytoplasm] + Orthophosphate [cytoplasm] + Diphosphate [cytoplasm] ⇌ Carbamoyl Phosphate [endoplasmic_reticulum] + Orthophosphate [endoplasmic_reticulum] + Diphosphate [endoplasmic_reticulum]

46. Transport of 15(R)-HEPE, Endoplasmatic Reticulum, Active Transport (CE7081tr)
   15R-Hydroxy-5Z,8Z,11Z,13E,17Z-Eicosapentaenoic Acid [endoplasmic_reticulum] + ATP [endoplasmic_reticulum] + H2O [endoplasmic_reticulum] → 15R-Hydroxy-5Z,8Z,11Z,13E,17Z-Eicosapentaenoic Acid [cytoplasm] + ADP [endoplasmic_reticulum] + H+ [endoplasmic_reticulum] + Orthophosphate [endoplasmic_reticulum]
   Note: Energy required for efflux of long chain fatty acids. We surmised that E. coli already possesses the ability to secrete FFA via native drug efflux pumps or other transport machinery and sought to identify the genes responsible in this study such that they could be overexpressed to allow improved production of FFA.

47. Choline intracellular transport (CHOLtr)
   Choline [endoplasmic_reticulum] ⇌ Choline [cytoplasm]
   Note: unknown mechanism NJ

48. CO2 endoplasmic reticular transport via diffusion (CO2ter)
   CO2 [cytoplasm] ⇌ CO2 [endoplasmic_reticulum]

49. COA transporter, endoplasmic reticulum (COAtr)
   CoA [cytoplasm] ⇌ CoA [endoplasmic_reticulum]

50. Transport of Cocaine, Endoplasmic Reticulum (COKEtr)
   Cocaine [cytoplasm] ⇌ Cocaine [endoplasmic_reticulum]
   Note: no evidence found for specific transporter

51. Intracellular Transport of Cortisone (CORTSNti)
   Cortisone [endoplasmic_reticulum] ⇌ Cortisone [cytoplasm]

52. Cortisol intracellular transport (CRTSLtr)
   Cortisol [cytoplasm] ⇌ Cortisol [endoplasmic_reticulum]
   Note: unknown mechanism NJ

53. Diacylglycerol ER export (DAG_HSter)
   Diglyceride [endoplasmic_reticulum] → Diglyceride [cytoplasm]

54. Dihydroceramide Transport, Endoplasmatic Reticulum (DHCRMter)
   Dihydroceramide [cytoplasm] → Dihydroceramide [endoplasmic_reticulum]

55. Dehydroepiandrosterone transport (DHEAtr)
   3Beta-Hydroxyandrost-5-En-17-One [endoplasmic_reticulum] ⇌ 3Beta-Hydroxyandrost-5-En-17-One [cytoplasm]

56. Transport of Desmosterol, Endoplasmatic Reticulum, within Lipoproteins (DSMSTEROLtr)
   Desmosterol [endoplasmic_reticulum] → Desmosterol [cytoplasm]
   Note: Lipids, retinyl palmitate, squalene and non-cholesterol sterols were measured at baseline and after 3, 4, 6, 9, 12 and 24 h postprandially in plasma, chylomicron, VLDL and VLDL bottom and, in six randomly chosen subjects, also in IDL, LDL and HDL. In the fasting samples, squalene was mainly transported in LDL and HDL, whereas in squalene-supplemented postprandium most of squalene was carried in the triglyceride-rich lipoproteins. Postprandial squalene and retinyl palmitate curves closely resembled each other. After the squalene-enriched dietary fat load, squalene was significantly increased co

57. Transport of 16Alpha-Hydroxydehydroepiandrosterone, Endoplasmatic Reticulum (EANDRSTRNtr)
   ATP [cytoplasm] + 16Alpha-Hydroxydehydroepiandrosterone [endoplasmic_reticulum] + H2O [cytoplasm] → ADP [cytoplasm] + 16Alpha-Hydroxydehydroepiandrosterone [cytoplasm] + H+ [cytoplasm] + Orthophosphate [cytoplasm]
   Note: Our studies indicate that several sex-steroid hormones are substrates for P-gp-mediated transport and are also able to induce P-gp expression at both the protein and mRNA level in vitro. Stimulation of P-gp ATPase catalytic activity by steroid hormones was also observed, suggesting physical interactions and identifying a need for further investigations to understand the in vivo effects of endogenous and synthetic steroid hormones on the expression and function of P-gp. Transport mechanism similar to extracellular space is assumed.

58. Xenobiotic transport (EBASTINEOHtr)
   Hydroxylated Ebastine [endoplasmic_reticulum] ⇌ Hydroxylated Ebastine [cytoplasm]
   Note: unknown mechanism, related cyp P450 metabolism reactions NJ

59. Xenobiotic transport (EBASTINEtr)
   Ebastine [endoplasmic_reticulum] ⇌ Ebastine [cytoplasm]
   Note: unknown mechanism, related cyp P450 metabolism reactions NJ

60. Transport of Succinic Semialdehyde, Mitochondrial (EGMEtr)
   Ecgoninium Methyl Ester [endoplasmic_reticulum] ⇌ Ecgoninium Methyl Ester [cytoplasm]
   Note: No evidence found for such reaction, so diffusion assumed.

61. Glucuronidated compound transport (ESTRADIOLGLCtr)
   17Beta-Estradiol 3-Glucosiduronic Acid [cytoplasm] ⇌ 17Beta-Estradiol 3-Glucosiduronic Acid [endoplasmic_reticulum]
   Note: unknown mechanism, however glucuronidated metabolites need to get out of the cell NJ

62. Estradiol intracellular transport (ESTRADIOLtr)
   Estradiol [endoplasmic_reticulum] ⇌ Estradiol [cytoplasm]
   Evidence: PMID 12770731
   Note: specific mechanism not known, proton dependence for trans-mit transport has been suggested, however directionality and stoichiometry has not yet been elucidated. see PMID: 12770731 and others NJ

63. Glucuronidated compound transport (ESTRIOLGLCtr)
   16-Glucuronide-Estriol [cytoplasm] ⇌ 16-Glucuronide-Estriol [endoplasmic_reticulum]
   Note: unknown mechanism, however glucuronidated metabolites need to get out of the cell NJ

64. Estriol intracellular transport (ESTRIOLtr)
   Estriol [endoplasmic_reticulum] ⇌ Estriol [cytoplasm]
   Evidence: PMID 12770731
   Note: specific mechanism not known, proton dependence for trans-mit transport has been suggested, however directionality and stoichiometry has not yet been elucidated. see PMID: 12770731 and others NJ

65. Glucuronidated compound transport (ESTRONEGLCtr)
   Estrone 3-Glucosiduronic Acid [cytoplasm] ⇌ Estrone 3-Glucosiduronic Acid [endoplasmic_reticulum]
   Note: unknown mechanism, however glucuronidated metabolites need to get out of the cell NJ

66. Estrone intracellular transport (ESTRONEtr)
   Estrone [endoplasmic_reticulum] ⇌ Estrone [cytoplasm]
   Evidence: PMID 12770731
   Note: specific mechanism not known, proton dependence for trans-mit transport has been suggested, however directionality and stoichiometry has not yet been elucidated. see PMID: 12770731 and others NJ

67. FADH2 transporter, endoplasmic reticulum (FADH2tru)
   FADH2 [cytoplasm] → FADH2 [endoplasmic_reticulum]
   Note: diffusion - but unidirectional uptake into ER (to avoid loops w/ NAD/NADP) NJ

68. FAD transporter, endoplasmic reticulum (FADtru)
   FAD [endoplasmic_reticulum] → FAD [cytoplasm]
   Note: diffusion - but unidirectional output from ER (to avoid loops w/ NAD/NADP) NJ

69. FOR transporter, endoplasmic reticulum (FORtr)
   Formate [cytoplasm] ⇌ Formate [endoplasmic_reticulum]

70. Transport of Farnesyl diphosphate into the endoplasmic reticulum (FRDPtcr)
   Farnesyl Diphosphate [cytoplasm] ⇌ Farnesyl Diphosphate [endoplasmic_reticulum]
   Note: required for cholesterol synthesis in E.R.

71. Glucose 6 phosphate endoplasmic reticular transport via diffusion (G6Pter)
   D-Glucose 6-Phosphate [cytoplasm] ⇌ D-Glucose 6-Phosphate [endoplasmic_reticulum]
   Genes: SLC37A4

72. Glucosaminyl-acylphosphatidylinositol ER flippase (GACPAILter)
   Glucosaminyl-Acylphosphatidylinositol [cytoplasm] → Glucosaminyl-Acylphosphatidylinositol [endoplasmic_reticulum]

73. Galactocerebroside Intracellular Transport (GALSIDEter)
   D-Galactosyl-N-Acylsphingosine [cytoplasm] ⇌ D-Galactosyl-N-Acylsphingosine [endoplasmic_reticulum]

74. D-glucurono-6,3-lactone transport, endoplasmic reticulum (GLACter)
   D-Glucurono-6,3-Lactone [cytoplasm] ⇌ D-Glucurono-6,3-Lactone [endoplasmic_reticulum]

75. Glucose transport, endoplasmic reticulum (GLCter)
   D-Glucose [cytoplasm] ⇌ D-Glucose [endoplasmic_reticulum]

76. Glucuronate endoplasmic reticular transport (GLCURter)
   D-Glucuronate [cytoplasm] → D-Glucuronate [endoplasmic_reticulum]

77. Intracellular transport (GLUtr)
   L-Glutamate [cytoplasm] ⇌ L-Glutamate [endoplasmic_reticulum]
   Note: unknown mechanism, needed to transport glu-L out of ER in conversion of leuktrC4-> leuktrD4 NJ

78. Glutathione transport via diffusion (GTHRDtr)
   Reduced Glutathione [cytoplasm] ⇌ Reduced Glutathione [endoplasmic_reticulum]
   Note: unknown mechanism - NJ

79. Gulonolactone endoplasmic reticular transport (GULLACter)
   L-Gulono-1,4-Lactone [cytoplasm] → L-Gulono-1,4-Lactone [endoplasmic_reticulum]

80. L-gulonate endoplasmic reticular export (GULNter)
   L-Gulonate [endoplasmic_reticulum] → L-Gulonate [cytoplasm]

81. H2O endoplasmic reticulum transport (H2Oter)
   H2O [cytoplasm] ⇌ H2O [endoplasmic_reticulum]

82. Transport of Cholesterol-Ester-Palm, Endoplasmatic Reticulum, within Lipoproteins (HC02020tr)
   Cholest-5-En-3Beta-Yl Hexadecanoate [endoplasmic_reticulum] → Cholest-5-En-3Beta-Yl Hexadecanoate [cytoplasm]
   Note: Lipids, retinyl palmitate, squalene and non-cholesterol sterols were measured at baseline and after 3, 4, 6, 9, 12 and 24 h postprandially in plasma, chylomicron, VLDL and VLDL bottom and, in six randomly chosen subjects, also in IDL, LDL and HDL. In the fasting samples, squalene was mainly transported in LDL and HDL, whereas in squalene-supplemented postprandium most of squalene was carried in the triglyceride-rich lipoproteins. Postprandial squalene and retinyl palmitate curves closely resembled each other. After the squalene-enriched dietary fat load, squalene was significantly increased co